Aromatic Compounds Degradation, B Ketoadipate pathway in an organism or community that the file does not name
Subsystem of SRR9206189.asm1 (Gibbons-Lab/2021_microbiome_course_data), a genome-scale metabolic model of an organism or community that the file does not name. It holds 5 reactions.
The model file names no subsystems; reactions are grouped by the subsystem or pathway that their identifiers have in BiGG, VMH, KEGG or MetaCyc, so a group may be only a fragment of its pathway.

reaction | equation | compartment | EC | gene rule | PMID
DHSKDH: Dehydroshikimate dehydratase | 3-Dehydroshikimate -> 3,4-Dihydroxybenzoate + H2O | cytosol | 4.2.1.118 | - | -
PCADYOX: Protocatechuate 3 4 dioxygenase | 3,4-Dihydroxybenzoate + O2 -> Cis,cis-Butadiene-1,2,4-tricarboxylate + 2 H+ | cytosol | 1.13.11.3 | - | -
MUCCY_kt: 3 carboxy cis cis muconate cycloisomerase | Cis,cis-Butadiene-1,2,4-tricarboxylate + H+ -> 4-Carboxymuconolactone | cytosol | 5.5.1.2 | - | -
OXOAEL: 3-oxoadipate enol-lactone hydrolase | 5-Oxo-4,5-dihydrofuran-2-acetate + H2O -> 3-Oxoadipate + H+ | cytosol | 3.1.1.24 | - | -
3OADPCOAT: 3-oxoadipate CoA-transferase | 3-Oxoadipate + Succinyl-CoA -> 3-Oxoadipyl-CoA + Succinate | cytosol | 2.8.3.6 | - | -